# Carbon fixation pathways in prokaryotes - Mannheimia pernigra ZY170218
KEGG pathway mann00720
Organism: Mannheimia pernigra ZY170218 (Prokaryotes > Bacteria > other Gammaproteobacteria > Mannheimia)
Genes are placed on KEGG's reference pathway by orthology. The organism may not use every step.
Only part of this genome's gene assignments is listed here.
Class: Metabolism > Energy metabolism

## Phosphate acetyltransferase-acetate kinase pathway, acetyl-CoA => acetate (module M00579, complete in this genome)
1) Acetyl-CoA <=> Acetyl phosphate. Acetyl-CoA + Orthophosphate <=> CoA + Acetyl phosphate (R00230, EC 2.3.1.8). Catalysed by phosphate acetyltransferase: GM695_07770.
2) Acetyl phosphate <=> Acetate. ATP + Acetate <=> ADP + Acetyl phosphate (R00315, EC 2.7.2.1). Catalysed by acetate kinase: GM695_07765.

## Reductive citrate cycle (Arnon-Buchanan cycle) (module M00173, partly present)
1) Acetyl-CoA => Pyruvate. Reaction R01196 or R10866.
2) Pyruvate => Phosphoenolpyruvate. Reaction R00199 or R00206.
3) Phosphoenolpyruvate => Oxaloacetate. Orthophosphate + Oxaloacetate <=> H2O + Phosphoenolpyruvate + CO2 (R00345, EC 4.1.1.31). Catalysed by phosphoenolpyruvate carboxylase: GM695_08630.
4) Oxaloacetate => (S)-Malate. (S)-Malate + NAD+ <=> Oxaloacetate + NADH + H+ (R00342, EC 1.1.1.37). Catalysed by malate dehydrogenase: mdh (GM695_10540).
5) (S)-Malate <=> Fumarate. (S)-Malate <=> Fumarate + H2O (R01082, EC 4.2.1.2). Catalysed by fumarate hydratase, class II: fumC (GM695_01755).
6) Fumarate <=> Succinate. Quinone + Succinate <=> Hydroquinone + Fumarate (R02164, EC 1.3.5.1). Catalysed by succinate dehydrogenase flavoprotein subunit: frdA (GM695_01845); succinate dehydrogenase iron-sulfur subunit: GM695_01840; succinate dehydrogenase subunit C: frdC (GM695_01835); succinate dehydrogenase subunit D: frdD (GM695_01830).
7) Succinate => Succinyl-CoA. ATP + Succinate + CoA <=> ADP + Orthophosphate + Succinyl-CoA (R00405, EC 6.2.1.5). Catalysed by succinyl-CoA synthetase alpha subunit: sucD (GM695_06615); succinyl-CoA synthetase beta subunit: sucC (GM695_06620).
8) Succinyl-CoA => 2-Oxoglutarate. Reaction R01197.
9) 2-Oxoglutarate => Isocitrate. Isocitrate + NADP+ <=> 2-Oxoglutarate + CO2 + NADPH + H+ (R00267, EC 1.1.1.42). Catalysed by isocitrate dehydrogenase: GM695_07705.
10) Isocitrate => cis-Aconitate. Isocitrate <=> cis-Aconitate + H2O (R01900, EC 4.2.1.3). Catalysed by aconitate hydratase 2 / 2-methylisocitrate dehydratase: acnB (GM695_07710).
11) cis-Aconitate => Citrate. Citrate <=> cis-Aconitate + H2O (R01325, EC 4.2.1.3). Catalysed by aconitate hydratase 2 / 2-methylisocitrate dehydratase: acnB.
12) Citrate => (3S)-Citryl-CoA. Reaction R01322.
13) (3S)-Citryl-CoA => Oxaloacetate + Acetyl-CoA. Reaction R00354.

## Further reactions
Acetyl-CoA => Malonyl-CoA. ATP + Acetyl-CoA + HCO3- <=> ADP + Orthophosphate + Malonyl-CoA (R00742, EC 6.4.1.2). Catalysed by acetyl-CoA carboxylase, biotin carboxylase subunit: accC (GM695_01575); acetyl-CoA carboxylase carboxyl transferase subunit alpha: accA (GM695_01335); acetyl-CoA carboxylase carboxyl transferase subunit beta: accD (GM695_06990); acetyl-CoA carboxylase biotin carboxyl carrier protein: GM695_01570.
10-Formyltetrahydrofolate => 5,10-Methenyltetrahydrofolate. 5,10-Methenyltetrahydrofolate + H2O <=> 10-Formyltetrahydrofolate + H+ (R01655, EC 3.5.4.9). Catalysed by methylenetetrahydrofolate dehydrogenase (NADP+) / methenyltetrahydrofolate cyclohydrolase: folD (GM695_09490).
5,10-Methenyltetrahydrofolate => 5,10-Methylenetetrahydrofolate. 5,10-Methylenetetrahydrofolate + NADP+ <=> 5,10-Methenyltetrahydrofolate + NADPH (R01220, EC 1.5.1.5). Catalysed by methylenetetrahydrofolate dehydrogenase (NADP+) / methenyltetrahydrofolate cyclohydrolase: folD.
5,10-Methylenetetrahydrofolate => 5-Methyltetrahydrofolate. 5-Methyltetrahydrofolate + NAD+ <=> 5,10-Methylenetetrahydrofolate + NADH + H+ (R07168, EC 1.5.1.54). Catalysed by methylenetetrahydrofolate reductase (NADH): metF (GM695_10505).

## Modules complete in this genome
Phosphate acetyltransferase-acetate kinase pathway, acetyl-CoA => acetate (M00579)
